Central Metabolism in an organism or community that the file does not name
Subsystem of SRR9220002.asm1 (Gibbons-Lab/2021_microbiome_course_data), a genome-scale metabolic model of an organism or community that the file does not name. It holds 3 reactions and 3 genes.
The model file names no subsystems; reactions are grouped by the subsystem or pathway that their identifiers have in BiGG, VMH, KEGG or MetaCyc, so a group may be only a fragment of its pathway.

reaction | equation | compartment | EC | gene rule | PMID
13PPDH: 1,3-propanediol dehydrogenase | 3-Hydroxypropanal + H+ + Nicotinamide adenine dinucleotide - reduced <-> 1,3-Propanediol + Nicotinamide adenine dinucleotide | cytosol | 1.1.1.202 | k141_7_69 | -
FRD2rpp: Fumarate reductase / succinate dehydrogenase (irreversible) (periplasmic, membrane potential dissipating) | 2 H+ [periplasm] + Menaquinone 8 [cytosol] + Succinate [cytosol] -> Fumarate [cytosol] + 2 H+ [cytosol] + Menaquinol 8 [cytosol] | several | - | k141_28_141 | -
PPDK: Pyruvate,phosphate dikinase. | ATP + Phosphate + Pyruvate -> AMP + H+ + Phosphoenolpyruvate + Diphosphate | cytosol | 2.7.9.1 | k141_5_108 | -